AGORA2 Enterococcus faecalis TX0017: Nucleotide sugar metabolism
Organism: Enterococcus faecalis TX0017
4 reactions and 10 genes.

- CDP-3,6-dideoxy-D-glucose <-> CDP-3,6-dideoxy-D-mannose in the cytosol. CDP-3,6-dideoxy-D-glucose 2-epimerase, encoded by WP_002393016.1 or HMPREF9500_RS12505.
- dTTP + D-Glucose 1-phosphate + H+ -> dTDP-glucose(2-) + Diphosphate in the cytosol. Glucose-1-Phosphate Thymidylyltransferase (EC 2.7.7.24), encoded by WP_002364387.1 or HMPREF9500_RS06935.
- dTDP-glucose(2-) -> dTDP-4-dehydro-6-deoxy-alpha-D-glucose(2-) + H2O in the cytosol. DTDPglucose 4, 6-Dehydratase (EC 4.2.1.46), encoded by WP_002401287.1 or HMPREF9500_RS06945 or WP_002359895.1 or HMPREF9500_RS18265.
- ATP + alpha-D-Ribose 5-phosphate <-> ADP + H+ + D-Ribose 1,5-bisphosphate in the cytosol. ATP:D-ribose-5-phosphate 1-phosphotransferase, encoded by HMPREF9500_RS10185 or WP_002356618.1.

Genes: WP_002393016.1, HMPREF9500_RS12505, WP_002364387.1, HMPREF9500_RS06935, HMPREF9500_RS10185, WP_002356618.1, WP_002401287.1, HMPREF9500_RS06945, WP_002359895.1, HMPREF9500_RS18265